Path2Models BMID000000141956: Biosynthesis of ansamycins
Organism: Methylobacillus flagellatus (strain KT / ATCC 51484 / DSM 6875)
1 reaction and 1 gene.
The model assigns no subsystems; reactions are grouped by the KEGG pathway of their KEGG reaction, so a group may be only a fragment of its pathway. Arrows are two-way because the pipeline did not curate directions.

1. sedoheptulose-7-phosphate:D-glyceraldehyde-3-phosphate glycolaldehydetransferase (MNXR60191_i), EC 2.2.1.-, 2.2.1.1
   sedoheptulose 7-phosphate(2-) + 1-deoxy-1-imino-D-erythrose 4-phosphate ⇌ 3-amino-3-deoxy-D-fructose 6-phosphate + D-ribose 5-phosphate  (intracellular)
   Genes: Mfla_2249